Pathway: Nucleotide excision repair - Colwellia sp. PAMC 20917
KEGG pathway coz03420
Organism: Colwellia sp. PAMC 20917 (Prokaryotes > Bacteria > other Gammaproteobacteria > Colwellia)
Genes are placed on KEGG's reference pathway by orthology. The organism may not use every step.
Class: Genetic Information Processing > Replication and repair

Nucleotide excision repair (NER) is a mechanism to recognize and repair bulky DNA damage caused by compounds, environmental carcinogens, and exposure to UV-light. In humans hereditary defects in the NER pathway are linked to at least three diseases: xeroderma pigmentosum (XP), Cockayne syndrome (CS), and trichothiodystrophy (TTD). The repair of damaged DNA involves at least 30 polypeptides within two different sub-pathways of NER known as transcription-coupled repair (TCR-NER) and global genome repair (GGR-NER). TCR refers to the expedited repair of lesions located in the actively transcribed strand of genes by RNA polymerase II (RNAP II). In GGR-NER the first step of damage recognition involves XPC-hHR23B complex together with XPE complex (in prokaryotes, uvrAB complex). The following steps of GGR-NER and TCR-NER are similar.

Genes:
* A3Q34_12110: excinuclease ABC subunit A [K03701]
* A3Q34_17390: excinuclease ABC subunit B [K03702]
* uvrC (A3Q34_01215): excinuclease ABC subunit C [K03703]
* uvrD (A3Q34_10755): DNA helicase II [K03657; EC 5.6.2.4]
* A3Q34_09955: DNA polymerase I [K02335; EC 2.7.7.7]
* ligA (A3Q34_17255): DNA ligase (NAD(+)) LigA [K01972; EC 6.5.1.2]
